Reactions with no subsystem in an organism or community that the file does not name (part 250 of 494)
Subsystem of ME_matrix_GlcAer_WT (opencobra/cobratoolbox), a genome-scale metabolic model of an organism or community that the file does not name. It holds 61636 reactions.

- 3015 EF-G.GTP + 288 EF-Tu.GTP.ala1-tRNA + 63 EF-Tu.GTP.ala2-tRNA + 207 EF-Tu.GTP.arg1-tRNA + 9 EF-Tu.GTP.argU-tRNA + 126 EF-Tu.GTP.asn1-tRNA + 225 EF-Tu.GTP.asp1-tRNA + 27 EF-Tu.GTP.cysT-tRNA + 54 EF-Tu.GTP.gln1-tRNA + 9 EF-Tu.GTP.gln2-tRNA + 189 EF-Tu.GTP.glu1-tRNA + 306 EF-Tu.GTP.gly1-tRNA + 18 EF-Tu.GTP.glyT-tRNA + 9 EF-Tu.GTP.glyU-tRNA + 36 EF-Tu.GTP.hisR-tRNA + 252 EF-Tu.GTP.ile1-tRNA + 180 EF-Tu.GTP.leu1-tRNA + 18 EF-Tu.GTP.leu2-tRNA + 72 EF-Tu.GTP.leuU-tRNA + 18 EF-Tu.GTP.leuZ-tRNA + 135 EF-Tu.GTP.lys1-tRNA + 117 EF-Tu.GTP.met1-tRNA + 36 EF-Tu.GTP.phe1-tRNA + 81 EF-Tu.GTP.pro1-tRNA + 18 EF-Tu.GTP.proM-tRNA + 18 EF-Tu.GTP.ser1-tRNA + 18 EF-Tu.GTP.ser2-tRNA + 27 EF-Tu.GTP.serT-tRNA + 36 EF-Tu.GTP.serV-tRNA + 81 EF-Tu.GTP.thr1-tRNA + 18 EF-Tu.GTP.thr2-tRNA + 45 EF-Tu.GTP.thr3-tRNA + 9 EF-Tu.GTP.trpT-tRNA + 45 EF-Tu.GTP.tyr1-tRNA + 117 EF-Tu.GTP.val1-tRNA + 63 EF-Tu.GTP.val2-tRNA + 45 EF-Tu.GTP.val3-tRNA + 15075 mg2 + rib_ini_b3925_9 -> rib_70_elo1_b3925_9_cplx. tl_elo_b3925_9_rib1, no gene assigned.
- 3006 H2O + rib_70_elo1_b3925_9_cplx -> 3006 EF-G.GDP + 3006 EF-Tu.GDP + 288 ala1_tRNA + 63 ala2_tRNA + 207 arg1_tRNA + 9 argU_tRNA + 126 asn1_tRNA + 225 asp1_tRNA + 27 cysT_tRNA + 9 fmet_tRNA + 54 gln1_tRNA + 9 gln2_tRNA + 189 glu1_tRNA + 306 gly1_tRNA + 18 glyT_tRNA + 9 glyU_tRNA + 6012 H+ + 36 hisR_tRNA + 252 ile1_tRNA + 180 leu1_tRNA + 18 leu2_tRNA + 63 leuU_tRNA + 18 leuZ_tRNA + 135 lys1_tRNA + 117 met1_tRNA + 15075 mg2 + 36 phe1_tRNA + 6012 Phosphate + 81 pro1_tRNA + 18 proM_tRNA + rib_70_elo2_b3925_9_cplx + 18 ser1_tRNA + 18 ser2_tRNA + 27 serT_tRNA + 36 serV_tRNA + 81 thr1_tRNA + 18 thr2_tRNA + 45 thr3_tRNA + 9 trpT_tRNA + 45 tyr1_tRNA + 117 val1_tRNA + 63 val2_tRNA + 45 val3_tRNA. tl_elo_b3925_9_rib2, no gene assigned.
- 7014 EF-G.GTP + 462 EF-Tu.GTP.ala1-tRNA + 182 EF-Tu.GTP.ala2-tRNA + 448 EF-Tu.GTP.arg1-tRNA + 280 EF-Tu.GTP.asn1-tRNA + 378 EF-Tu.GTP.asp1-tRNA + 70 EF-Tu.GTP.cysT-tRNA + 210 EF-Tu.GTP.gln1-tRNA + 70 EF-Tu.GTP.gln2-tRNA + 560 EF-Tu.GTP.glu1-tRNA + 532 EF-Tu.GTP.gly1-tRNA + 70 EF-Tu.GTP.glyU-tRNA + 126 EF-Tu.GTP.hisR-tRNA + 462 EF-Tu.GTP.ile1-tRNA + 14 EF-Tu.GTP.ile2-tRNA + 308 EF-Tu.GTP.leu1-tRNA + 84 EF-Tu.GTP.leu2-tRNA + 84 EF-Tu.GTP.leuU-tRNA + 28 EF-Tu.GTP.leuZ-tRNA + 308 EF-Tu.GTP.lys1-tRNA + 196 EF-Tu.GTP.met1-tRNA + 196 EF-Tu.GTP.phe1-tRNA + 98 EF-Tu.GTP.pro1-tRNA + 14 EF-Tu.GTP.pro2-tRNA + 84 EF-Tu.GTP.proM-tRNA + 112 EF-Tu.GTP.ser1-tRNA + 84 EF-Tu.GTP.ser2-tRNA + 14 EF-Tu.GTP.ser3-tRNA + 14 EF-Tu.GTP.serT-tRNA + 70 EF-Tu.GTP.serV-tRNA + 294 EF-Tu.GTP.thr1-tRNA + 126 EF-Tu.GTP.thr2-tRNA + 98 EF-Tu.GTP.thr3-tRNA + 182 EF-Tu.GTP.trpT-tRNA + 252 EF-Tu.GTP.tyr1-tRNA + 350 EF-Tu.GTP.val1-tRNA + 70 EF-Tu.GTP.val2-tRNA + 84 EF-Tu.GTP.val3-tRNA + 35070 mg2 + rib_ini_b3926_14 -> rib_70_elo1_b3926_14_cplx. tl_elo_b3926_14_rib1, no gene assigned.
- 7000 H2O + rib_70_elo1_b3926_14_cplx -> 7000 EF-G.GDP + 7000 EF-Tu.GDP + 462 ala1_tRNA + 182 ala2_tRNA + 448 arg1_tRNA + 280 asn1_tRNA + 378 asp1_tRNA + 70 cysT_tRNA + 14 fmet_tRNA + 210 gln1_tRNA + 70 gln2_tRNA + 546 glu1_tRNA + 532 gly1_tRNA + 70 glyU_tRNA + 14000 H+ + 126 hisR_tRNA + 462 ile1_tRNA + 14 ile2_tRNA + 308 leu1_tRNA + 84 leu2_tRNA + 84 leuU_tRNA + 28 leuZ_tRNA + 308 lys1_tRNA + 196 met1_tRNA + 35070 mg2 + 196 phe1_tRNA + 14000 Phosphate + 98 pro1_tRNA + 14 pro2_tRNA + 84 proM_tRNA + rib_70_elo2_b3926_14_cplx + 112 ser1_tRNA + 84 ser2_tRNA + 14 ser3_tRNA + 14 serT_tRNA + 70 serV_tRNA + 294 thr1_tRNA + 126 thr2_tRNA + 98 thr3_tRNA + 182 trpT_tRNA + 252 tyr1_tRNA + 350 val1_tRNA + 70 val2_tRNA + 84 val3_tRNA. tl_elo_b3926_14_rib2, no gene assigned.
- 501 EF-G.GTP + 33 EF-Tu.GTP.ala1-tRNA + 13 EF-Tu.GTP.ala2-tRNA + 32 EF-Tu.GTP.arg1-tRNA + 20 EF-Tu.GTP.asn1-tRNA + 27 EF-Tu.GTP.asp1-tRNA + 5 EF-Tu.GTP.cysT-tRNA + 15 EF-Tu.GTP.gln1-tRNA + 5 EF-Tu.GTP.gln2-tRNA + 40 EF-Tu.GTP.glu1-tRNA + 38 EF-Tu.GTP.gly1-tRNA + 5 EF-Tu.GTP.glyU-tRNA + 9 EF-Tu.GTP.hisR-tRNA + 33 EF-Tu.GTP.ile1-tRNA + EF-Tu.GTP.ile2-tRNA + 22 EF-Tu.GTP.leu1-tRNA + 6 EF-Tu.GTP.leu2-tRNA + 6 EF-Tu.GTP.leuU-tRNA + 2 EF-Tu.GTP.leuZ-tRNA + 22 EF-Tu.GTP.lys1-tRNA + 14 EF-Tu.GTP.met1-tRNA + 14 EF-Tu.GTP.phe1-tRNA + 7 EF-Tu.GTP.pro1-tRNA + EF-Tu.GTP.pro2-tRNA + 6 EF-Tu.GTP.proM-tRNA + 8 EF-Tu.GTP.ser1-tRNA + 6 EF-Tu.GTP.ser2-tRNA + EF-Tu.GTP.ser3-tRNA + EF-Tu.GTP.serT-tRNA + 5 EF-Tu.GTP.serV-tRNA + 21 EF-Tu.GTP.thr1-tRNA + 9 EF-Tu.GTP.thr2-tRNA + 7 EF-Tu.GTP.thr3-tRNA + 13 EF-Tu.GTP.trpT-tRNA + 18 EF-Tu.GTP.tyr1-tRNA + 25 EF-Tu.GTP.val1-tRNA + 5 EF-Tu.GTP.val2-tRNA + 6 EF-Tu.GTP.val3-tRNA + 2505 mg2 + rib_ini_b3926_1 -> rib_70_elo1_b3926_1_cplx. tl_elo_b3926_1_rib1, no gene assigned.
- 500 H2O + rib_70_elo1_b3926_1_cplx -> 500 EF-G.GDP + 500 EF-Tu.GDP + 33 ala1_tRNA + 13 ala2_tRNA + 32 arg1_tRNA + 20 asn1_tRNA + 27 asp1_tRNA + 5 cysT_tRNA + fmet_tRNA + 15 gln1_tRNA + 5 gln2_tRNA + 39 glu1_tRNA + 38 gly1_tRNA + 5 glyU_tRNA + 1000 H+ + 9 hisR_tRNA + 33 ile1_tRNA + ile2_tRNA + 22 leu1_tRNA + 6 leu2_tRNA + 6 leuU_tRNA + 2 leuZ_tRNA + 22 lys1_tRNA + 14 met1_tRNA + 2505 mg2 + 14 phe1_tRNA + 1000 Phosphate + 7 pro1_tRNA + pro2_tRNA + 6 proM_tRNA + rib_70_elo2_b3926_1_cplx + 8 ser1_tRNA + 6 ser2_tRNA + ser3_tRNA + serT_tRNA + 5 serV_tRNA + 21 thr1_tRNA + 9 thr2_tRNA + 7 thr3_tRNA + 13 trpT_tRNA + 18 tyr1_tRNA + 25 val1_tRNA + 5 val2_tRNA + 6 val3_tRNA. tl_elo_b3926_1_rib2, no gene assigned.
- 14529 EF-G.GTP + 957 EF-Tu.GTP.ala1-tRNA + 377 EF-Tu.GTP.ala2-tRNA + 928 EF-Tu.GTP.arg1-tRNA + 580 EF-Tu.GTP.asn1-tRNA + 783 EF-Tu.GTP.asp1-tRNA + 145 EF-Tu.GTP.cysT-tRNA + 435 EF-Tu.GTP.gln1-tRNA + 145 EF-Tu.GTP.gln2-tRNA + 1160 EF-Tu.GTP.glu1-tRNA + 1102 EF-Tu.GTP.gly1-tRNA + 145 EF-Tu.GTP.glyU-tRNA + 261 EF-Tu.GTP.hisR-tRNA + 957 EF-Tu.GTP.ile1-tRNA + 29 EF-Tu.GTP.ile2-tRNA + 638 EF-Tu.GTP.leu1-tRNA + 174 EF-Tu.GTP.leu2-tRNA + 174 EF-Tu.GTP.leuU-tRNA + 58 EF-Tu.GTP.leuZ-tRNA + 638 EF-Tu.GTP.lys1-tRNA + 406 EF-Tu.GTP.met1-tRNA + 406 EF-Tu.GTP.phe1-tRNA + 203 EF-Tu.GTP.pro1-tRNA + 29 EF-Tu.GTP.pro2-tRNA + 174 EF-Tu.GTP.proM-tRNA + 232 EF-Tu.GTP.ser1-tRNA + 174 EF-Tu.GTP.ser2-tRNA + 29 EF-Tu.GTP.ser3-tRNA + 29 EF-Tu.GTP.serT-tRNA + 145 EF-Tu.GTP.serV-tRNA + 609 EF-Tu.GTP.thr1-tRNA + 261 EF-Tu.GTP.thr2-tRNA + 203 EF-Tu.GTP.thr3-tRNA + 377 EF-Tu.GTP.trpT-tRNA + 522 EF-Tu.GTP.tyr1-tRNA + 725 EF-Tu.GTP.val1-tRNA + 145 EF-Tu.GTP.val2-tRNA + 174 EF-Tu.GTP.val3-tRNA + 72645 mg2 + rib_ini_b3926_29 -> rib_70_elo1_b3926_29_cplx. tl_elo_b3926_29_rib1, no gene assigned.
- 14500 H2O + rib_70_elo1_b3926_29_cplx -> 14500 EF-G.GDP + 14500 EF-Tu.GDP + 957 ala1_tRNA + 377 ala2_tRNA + 928 arg1_tRNA + 580 asn1_tRNA + 783 asp1_tRNA + 145 cysT_tRNA + 29 fmet_tRNA + 435 gln1_tRNA + 145 gln2_tRNA + 1131 glu1_tRNA + 1102 gly1_tRNA + 145 glyU_tRNA + 29000 H+ + 261 hisR_tRNA + 957 ile1_tRNA + 29 ile2_tRNA + 638 leu1_tRNA + 174 leu2_tRNA + 174 leuU_tRNA + 58 leuZ_tRNA + 638 lys1_tRNA + 406 met1_tRNA + 72645 mg2 + 406 phe1_tRNA + 29000 Phosphate + 203 pro1_tRNA + 29 pro2_tRNA + 174 proM_tRNA + rib_70_elo2_b3926_29_cplx + 232 ser1_tRNA + 174 ser2_tRNA + 29 ser3_tRNA + 29 serT_tRNA + 145 serV_tRNA + 609 thr1_tRNA + 261 thr2_tRNA + 203 thr3_tRNA + 377 trpT_tRNA + 522 tyr1_tRNA + 725 val1_tRNA + 145 val2_tRNA + 174 val3_tRNA. tl_elo_b3926_29_rib2, no gene assigned.
- 4480 EF-G.GTP + 432 EF-Tu.GTP.ala1-tRNA + 112 EF-Tu.GTP.ala2-tRNA + 96 EF-Tu.GTP.arg1-tRNA + 16 EF-Tu.GTP.argU-tRNA + 112 EF-Tu.GTP.asn1-tRNA + 128 EF-Tu.GTP.asp1-tRNA + 96 EF-Tu.GTP.cysT-tRNA + 64 EF-Tu.GTP.gln1-tRNA + 48 EF-Tu.GTP.gln2-tRNA + 144 EF-Tu.GTP.glu1-tRNA + 416 EF-Tu.GTP.gly1-tRNA + 16 EF-Tu.GTP.glyT-tRNA + 80 EF-Tu.GTP.glyU-tRNA + 80 EF-Tu.GTP.hisR-tRNA + 336 EF-Tu.GTP.ile1-tRNA + 208 EF-Tu.GTP.leu1-tRNA + 128 EF-Tu.GTP.leu2-tRNA + 64 EF-Tu.GTP.leuU-tRNA + 32 EF-Tu.GTP.leuW-tRNA + 48 EF-Tu.GTP.leuZ-tRNA + 128 EF-Tu.GTP.lys1-tRNA + 80 EF-Tu.GTP.met1-tRNA + 336 EF-Tu.GTP.phe1-tRNA + 32 EF-Tu.GTP.pro1-tRNA + 128 EF-Tu.GTP.pro2-tRNA + 32 EF-Tu.GTP.proL-tRNA + 48 EF-Tu.GTP.proM-tRNA + 16 EF-Tu.GTP.ser1-tRNA + 48 EF-Tu.GTP.ser2-tRNA + 16 EF-Tu.GTP.ser3-tRNA + 48 EF-Tu.GTP.serT-tRNA + 64 EF-Tu.GTP.serV-tRNA + 112 EF-Tu.GTP.thr1-tRNA + 64 EF-Tu.GTP.thr2-tRNA + 16 EF-Tu.GTP.thr3-tRNA + 48 EF-Tu.GTP.thrU-tRNA + 80 EF-Tu.GTP.trpT-tRNA + 112 EF-Tu.GTP.tyr1-tRNA + 128 EF-Tu.GTP.val1-tRNA + 80 EF-Tu.GTP.val2-tRNA + 208 EF-Tu.GTP.val3-tRNA + 22400 mg2 + rib_ini_b3927_16 -> rib_70_elo1_b3927_16_cplx. tl_elo_b3927_16_rib1, no gene assigned.
- 4464 H2O + rib_70_elo1_b3927_16_cplx -> 4464 EF-G.GDP + 4464 EF-Tu.GDP + 432 ala1_tRNA + 112 ala2_tRNA + 96 arg1_tRNA + 16 argU_tRNA + 112 asn1_tRNA + 128 asp1_tRNA + 96 cysT_tRNA + 16 fmet_tRNA + 64 gln1_tRNA + 48 gln2_tRNA + 144 glu1_tRNA + 416 gly1_tRNA + 16 glyT_tRNA + 80 glyU_tRNA + 8928 H+ + 80 hisR_tRNA + 336 ile1_tRNA + 192 leu1_tRNA + 128 leu2_tRNA + 64 leuU_tRNA + 32 leuW_tRNA + 48 leuZ_tRNA + 128 lys1_tRNA + 80 met1_tRNA + 22400 mg2 + 336 phe1_tRNA + 8928 Phosphate + 32 pro1_tRNA + 128 pro2_tRNA + 32 proL_tRNA + 48 proM_tRNA + rib_70_elo2_b3927_16_cplx + 16 ser1_tRNA + 48 ser2_tRNA + 16 ser3_tRNA + 48 serT_tRNA + 64 serV_tRNA + 112 thr1_tRNA + 64 thr2_tRNA + 16 thr3_tRNA + 48 thrU_tRNA + 80 trpT_tRNA + 112 tyr1_tRNA + 128 val1_tRNA + 80 val2_tRNA + 208 val3_tRNA. tl_elo_b3927_16_rib2, no gene assigned.
- 280 EF-G.GTP + 27 EF-Tu.GTP.ala1-tRNA + 7 EF-Tu.GTP.ala2-tRNA + 6 EF-Tu.GTP.arg1-tRNA + EF-Tu.GTP.argU-tRNA + 7 EF-Tu.GTP.asn1-tRNA + 8 EF-Tu.GTP.asp1-tRNA + 6 EF-Tu.GTP.cysT-tRNA + 4 EF-Tu.GTP.gln1-tRNA + 3 EF-Tu.GTP.gln2-tRNA + 9 EF-Tu.GTP.glu1-tRNA + 26 EF-Tu.GTP.gly1-tRNA + EF-Tu.GTP.glyT-tRNA + 5 EF-Tu.GTP.glyU-tRNA + 5 EF-Tu.GTP.hisR-tRNA + 21 EF-Tu.GTP.ile1-tRNA + 13 EF-Tu.GTP.leu1-tRNA + 8 EF-Tu.GTP.leu2-tRNA + 4 EF-Tu.GTP.leuU-tRNA + 2 EF-Tu.GTP.leuW-tRNA + 3 EF-Tu.GTP.leuZ-tRNA + 8 EF-Tu.GTP.lys1-tRNA + 5 EF-Tu.GTP.met1-tRNA + 21 EF-Tu.GTP.phe1-tRNA + 2 EF-Tu.GTP.pro1-tRNA + 8 EF-Tu.GTP.pro2-tRNA + 2 EF-Tu.GTP.proL-tRNA + 3 EF-Tu.GTP.proM-tRNA + EF-Tu.GTP.ser1-tRNA + 3 EF-Tu.GTP.ser2-tRNA + EF-Tu.GTP.ser3-tRNA + 3 EF-Tu.GTP.serT-tRNA + 4 EF-Tu.GTP.serV-tRNA + 7 EF-Tu.GTP.thr1-tRNA + 4 EF-Tu.GTP.thr2-tRNA + EF-Tu.GTP.thr3-tRNA + 3 EF-Tu.GTP.thrU-tRNA + 5 EF-Tu.GTP.trpT-tRNA + 7 EF-Tu.GTP.tyr1-tRNA + 8 EF-Tu.GTP.val1-tRNA + 5 EF-Tu.GTP.val2-tRNA + 13 EF-Tu.GTP.val3-tRNA + 1400 mg2 + rib_ini_b3927_1 -> rib_70_elo1_b3927_1_cplx. tl_elo_b3927_1_rib1, no gene assigned.
- 279 H2O + rib_70_elo1_b3927_1_cplx -> 279 EF-G.GDP + 279 EF-Tu.GDP + 27 ala1_tRNA + 7 ala2_tRNA + 6 arg1_tRNA + argU_tRNA + 7 asn1_tRNA + 8 asp1_tRNA + 6 cysT_tRNA + fmet_tRNA + 4 gln1_tRNA + 3 gln2_tRNA + 9 glu1_tRNA + 26 gly1_tRNA + glyT_tRNA + 5 glyU_tRNA + 558 H+ + 5 hisR_tRNA + 21 ile1_tRNA + 12 leu1_tRNA + 8 leu2_tRNA + 4 leuU_tRNA + 2 leuW_tRNA + 3 leuZ_tRNA + 8 lys1_tRNA + 5 met1_tRNA + 1400 mg2 + 21 phe1_tRNA + 558 Phosphate + 2 pro1_tRNA + 8 pro2_tRNA + 2 proL_tRNA + 3 proM_tRNA + rib_70_elo2_b3927_1_cplx + ser1_tRNA + 3 ser2_tRNA + ser3_tRNA + 3 serT_tRNA + 4 serV_tRNA + 7 thr1_tRNA + 4 thr2_tRNA + thr3_tRNA + 3 thrU_tRNA + 5 trpT_tRNA + 7 tyr1_tRNA + 8 val1_tRNA + 5 val2_tRNA + 13 val3_tRNA. tl_elo_b3927_1_rib2, no gene assigned.
- 2240 EF-G.GTP + 216 EF-Tu.GTP.ala1-tRNA + 56 EF-Tu.GTP.ala2-tRNA + 48 EF-Tu.GTP.arg1-tRNA + 8 EF-Tu.GTP.argU-tRNA + 56 EF-Tu.GTP.asn1-tRNA + 64 EF-Tu.GTP.asp1-tRNA + 48 EF-Tu.GTP.cysT-tRNA + 32 EF-Tu.GTP.gln1-tRNA + 24 EF-Tu.GTP.gln2-tRNA + 72 EF-Tu.GTP.glu1-tRNA + 208 EF-Tu.GTP.gly1-tRNA + 8 EF-Tu.GTP.glyT-tRNA + 40 EF-Tu.GTP.glyU-tRNA + 40 EF-Tu.GTP.hisR-tRNA + 168 EF-Tu.GTP.ile1-tRNA + 104 EF-Tu.GTP.leu1-tRNA + 64 EF-Tu.GTP.leu2-tRNA + 32 EF-Tu.GTP.leuU-tRNA + 16 EF-Tu.GTP.leuW-tRNA + 24 EF-Tu.GTP.leuZ-tRNA + 64 EF-Tu.GTP.lys1-tRNA + 40 EF-Tu.GTP.met1-tRNA + 168 EF-Tu.GTP.phe1-tRNA + 16 EF-Tu.GTP.pro1-tRNA + 64 EF-Tu.GTP.pro2-tRNA + 16 EF-Tu.GTP.proL-tRNA + 24 EF-Tu.GTP.proM-tRNA + 8 EF-Tu.GTP.ser1-tRNA + 24 EF-Tu.GTP.ser2-tRNA + 8 EF-Tu.GTP.ser3-tRNA + 24 EF-Tu.GTP.serT-tRNA + 32 EF-Tu.GTP.serV-tRNA + 56 EF-Tu.GTP.thr1-tRNA + 32 EF-Tu.GTP.thr2-tRNA + 8 EF-Tu.GTP.thr3-tRNA + 24 EF-Tu.GTP.thrU-tRNA + 40 EF-Tu.GTP.trpT-tRNA + 56 EF-Tu.GTP.tyr1-tRNA + 64 EF-Tu.GTP.val1-tRNA + 40 EF-Tu.GTP.val2-tRNA + 104 EF-Tu.GTP.val3-tRNA + 11200 mg2 + rib_ini_b3927_8 -> rib_70_elo1_b3927_8_cplx. tl_elo_b3927_8_rib1, no gene assigned.
- 2232 H2O + rib_70_elo1_b3927_8_cplx -> 2232 EF-G.GDP + 2232 EF-Tu.GDP + 216 ala1_tRNA + 56 ala2_tRNA + 48 arg1_tRNA + 8 argU_tRNA + 56 asn1_tRNA + 64 asp1_tRNA + 48 cysT_tRNA + 8 fmet_tRNA + 32 gln1_tRNA + 24 gln2_tRNA + 72 glu1_tRNA + 208 gly1_tRNA + 8 glyT_tRNA + 40 glyU_tRNA + 4464 H+ + 40 hisR_tRNA + 168 ile1_tRNA + 96 leu1_tRNA + 64 leu2_tRNA + 32 leuU_tRNA + 16 leuW_tRNA + 24 leuZ_tRNA + 64 lys1_tRNA + 40 met1_tRNA + 11200 mg2 + 168 phe1_tRNA + 4464 Phosphate + 16 pro1_tRNA + 64 pro2_tRNA + 16 proL_tRNA + 24 proM_tRNA + rib_70_elo2_b3927_8_cplx + 8 ser1_tRNA + 24 ser2_tRNA + 8 ser3_tRNA + 24 serT_tRNA + 32 serV_tRNA + 56 thr1_tRNA + 32 thr2_tRNA + 8 thr3_tRNA + 24 thrU_tRNA + 40 trpT_tRNA + 56 tyr1_tRNA + 64 val1_tRNA + 40 val2_tRNA + 104 val3_tRNA. tl_elo_b3927_8_rib2, no gene assigned.
- 5526 EF-G.GTP + 468 EF-Tu.GTP.ala1-tRNA + 144 EF-Tu.GTP.ala2-tRNA + 234 EF-Tu.GTP.arg1-tRNA + 36 EF-Tu.GTP.argX-tRNA + 216 EF-Tu.GTP.asn1-tRNA + 180 EF-Tu.GTP.asp1-tRNA + 90 EF-Tu.GTP.cysT-tRNA + 90 EF-Tu.GTP.gln1-tRNA + 108 EF-Tu.GTP.gln2-tRNA + 126 EF-Tu.GTP.glu1-tRNA + 288 EF-Tu.GTP.gly1-tRNA + 18 EF-Tu.GTP.glyT-tRNA + 144 EF-Tu.GTP.glyU-tRNA + 90 EF-Tu.GTP.hisR-tRNA + 360 EF-Tu.GTP.ile1-tRNA + 18 EF-Tu.GTP.ile2-tRNA + 576 EF-Tu.GTP.leu1-tRNA + 54 EF-Tu.GTP.leu2-tRNA + 180 EF-Tu.GTP.leuU-tRNA + 72 EF-Tu.GTP.leuW-tRNA + 126 EF-Tu.GTP.leuZ-tRNA + 144 EF-Tu.GTP.lys1-tRNA + 144 EF-Tu.GTP.met1-tRNA + 198 EF-Tu.GTP.phe1-tRNA + 90 EF-Tu.GTP.pro1-tRNA + 54 EF-Tu.GTP.pro2-tRNA + 18 EF-Tu.GTP.proL-tRNA + 36 EF-Tu.GTP.proM-tRNA + 36 EF-Tu.GTP.ser1-tRNA + 18 EF-Tu.GTP.ser2-tRNA + 54 EF-Tu.GTP.ser3-tRNA + 144 EF-Tu.GTP.serV-tRNA + 126 EF-Tu.GTP.thr1-tRNA + 72 EF-Tu.GTP.thr2-tRNA + 54 EF-Tu.GTP.thr3-tRNA + 36 EF-Tu.GTP.thrU-tRNA + 144 EF-Tu.GTP.trpT-tRNA + 126 EF-Tu.GTP.tyr1-tRNA + 234 EF-Tu.GTP.val1-tRNA + 126 EF-Tu.GTP.val2-tRNA + 54 EF-Tu.GTP.val3-tRNA + 27630 mg2 + rib_ini_b3930_18 -> rib_70_elo1_b3930_18_cplx. tl_elo_b3930_18_rib1, no gene assigned.
- 5508 H2O + rib_70_elo1_b3930_18_cplx -> 5508 EF-G.GDP + 5508 EF-Tu.GDP + 450 ala1_tRNA + 144 ala2_tRNA + 234 arg1_tRNA + 36 argX_tRNA + 216 asn1_tRNA + 180 asp1_tRNA + 90 cysT_tRNA + 18 fmet_tRNA + 90 gln1_tRNA + 108 gln2_tRNA + 126 glu1_tRNA + 288 gly1_tRNA + 18 glyT_tRNA + 144 glyU_tRNA + 11016 H+ + 90 hisR_tRNA + 360 ile1_tRNA + 18 ile2_tRNA + 576 leu1_tRNA + 54 leu2_tRNA + 180 leuU_tRNA + 72 leuW_tRNA + 126 leuZ_tRNA + 144 lys1_tRNA + 144 met1_tRNA + 27630 mg2 + 198 phe1_tRNA + 11016 Phosphate + 90 pro1_tRNA + 54 pro2_tRNA + 18 proL_tRNA + 36 proM_tRNA + rib_70_elo2_b3930_18_cplx + 36 ser1_tRNA + 18 ser2_tRNA + 54 ser3_tRNA + 144 serV_tRNA + 126 thr1_tRNA + 72 thr2_tRNA + 54 thr3_tRNA + 36 thrU_tRNA + 144 trpT_tRNA + 126 tyr1_tRNA + 234 val1_tRNA + 126 val2_tRNA + 54 val3_tRNA. tl_elo_b3930_18_rib2, no gene assigned.
- 307 EF-G.GTP + 26 EF-Tu.GTP.ala1-tRNA + 8 EF-Tu.GTP.ala2-tRNA + 13 EF-Tu.GTP.arg1-tRNA + 2 EF-Tu.GTP.argX-tRNA + 12 EF-Tu.GTP.asn1-tRNA + 10 EF-Tu.GTP.asp1-tRNA + 5 EF-Tu.GTP.cysT-tRNA + 5 EF-Tu.GTP.gln1-tRNA + 6 EF-Tu.GTP.gln2-tRNA + 7 EF-Tu.GTP.glu1-tRNA + 16 EF-Tu.GTP.gly1-tRNA + EF-Tu.GTP.glyT-tRNA + 8 EF-Tu.GTP.glyU-tRNA + 5 EF-Tu.GTP.hisR-tRNA + 20 EF-Tu.GTP.ile1-tRNA + EF-Tu.GTP.ile2-tRNA + 32 EF-Tu.GTP.leu1-tRNA + 3 EF-Tu.GTP.leu2-tRNA + 10 EF-Tu.GTP.leuU-tRNA + 4 EF-Tu.GTP.leuW-tRNA + 7 EF-Tu.GTP.leuZ-tRNA + 8 EF-Tu.GTP.lys1-tRNA + 8 EF-Tu.GTP.met1-tRNA + 11 EF-Tu.GTP.phe1-tRNA + 5 EF-Tu.GTP.pro1-tRNA + 3 EF-Tu.GTP.pro2-tRNA + EF-Tu.GTP.proL-tRNA + 2 EF-Tu.GTP.proM-tRNA + 2 EF-Tu.GTP.ser1-tRNA + EF-Tu.GTP.ser2-tRNA + 3 EF-Tu.GTP.ser3-tRNA + 8 EF-Tu.GTP.serV-tRNA + 7 EF-Tu.GTP.thr1-tRNA + 4 EF-Tu.GTP.thr2-tRNA + 3 EF-Tu.GTP.thr3-tRNA + 2 EF-Tu.GTP.thrU-tRNA + 8 EF-Tu.GTP.trpT-tRNA + 7 EF-Tu.GTP.tyr1-tRNA + 13 EF-Tu.GTP.val1-tRNA + 7 EF-Tu.GTP.val2-tRNA + 3 EF-Tu.GTP.val3-tRNA + 1535 mg2 + rib_ini_b3930_1 -> rib_70_elo1_b3930_1_cplx. tl_elo_b3930_1_rib1, no gene assigned.
- 306 H2O + rib_70_elo1_b3930_1_cplx -> 306 EF-G.GDP + 306 EF-Tu.GDP + 25 ala1_tRNA + 8 ala2_tRNA + 13 arg1_tRNA + 2 argX_tRNA + 12 asn1_tRNA + 10 asp1_tRNA + 5 cysT_tRNA + fmet_tRNA + 5 gln1_tRNA + 6 gln2_tRNA + 7 glu1_tRNA + 16 gly1_tRNA + glyT_tRNA + 8 glyU_tRNA + 612 H+ + 5 hisR_tRNA + 20 ile1_tRNA + ile2_tRNA + 32 leu1_tRNA + 3 leu2_tRNA + 10 leuU_tRNA + 4 leuW_tRNA + 7 leuZ_tRNA + 8 lys1_tRNA + 8 met1_tRNA + 1535 mg2 + 11 phe1_tRNA + 612 Phosphate + 5 pro1_tRNA + 3 pro2_tRNA + proL_tRNA + 2 proM_tRNA + rib_70_elo2_b3930_1_cplx + 2 ser1_tRNA + ser2_tRNA + 3 ser3_tRNA + 8 serV_tRNA + 7 thr1_tRNA + 4 thr2_tRNA + 3 thr3_tRNA + 2 thrU_tRNA + 8 trpT_tRNA + 7 tyr1_tRNA + 13 val1_tRNA + 7 val2_tRNA + 3 val3_tRNA. tl_elo_b3930_1_rib2, no gene assigned.
- 2763 EF-G.GTP + 234 EF-Tu.GTP.ala1-tRNA + 72 EF-Tu.GTP.ala2-tRNA + 117 EF-Tu.GTP.arg1-tRNA + 18 EF-Tu.GTP.argX-tRNA + 108 EF-Tu.GTP.asn1-tRNA + 90 EF-Tu.GTP.asp1-tRNA + 45 EF-Tu.GTP.cysT-tRNA + 45 EF-Tu.GTP.gln1-tRNA + 54 EF-Tu.GTP.gln2-tRNA + 63 EF-Tu.GTP.glu1-tRNA + 144 EF-Tu.GTP.gly1-tRNA + 9 EF-Tu.GTP.glyT-tRNA + 72 EF-Tu.GTP.glyU-tRNA + 45 EF-Tu.GTP.hisR-tRNA + 180 EF-Tu.GTP.ile1-tRNA + 9 EF-Tu.GTP.ile2-tRNA + 288 EF-Tu.GTP.leu1-tRNA + 27 EF-Tu.GTP.leu2-tRNA + 90 EF-Tu.GTP.leuU-tRNA + 36 EF-Tu.GTP.leuW-tRNA + 63 EF-Tu.GTP.leuZ-tRNA + 72 EF-Tu.GTP.lys1-tRNA + 72 EF-Tu.GTP.met1-tRNA + 99 EF-Tu.GTP.phe1-tRNA + 45 EF-Tu.GTP.pro1-tRNA + 27 EF-Tu.GTP.pro2-tRNA + 9 EF-Tu.GTP.proL-tRNA + 18 EF-Tu.GTP.proM-tRNA + 18 EF-Tu.GTP.ser1-tRNA + 9 EF-Tu.GTP.ser2-tRNA + 27 EF-Tu.GTP.ser3-tRNA + 72 EF-Tu.GTP.serV-tRNA + 63 EF-Tu.GTP.thr1-tRNA + 36 EF-Tu.GTP.thr2-tRNA + 27 EF-Tu.GTP.thr3-tRNA + 18 EF-Tu.GTP.thrU-tRNA + 72 EF-Tu.GTP.trpT-tRNA + 63 EF-Tu.GTP.tyr1-tRNA + 117 EF-Tu.GTP.val1-tRNA + 63 EF-Tu.GTP.val2-tRNA + 27 EF-Tu.GTP.val3-tRNA + 13815 mg2 + rib_ini_b3930_9 -> rib_70_elo1_b3930_9_cplx. tl_elo_b3930_9_rib1, no gene assigned.
- 2754 H2O + rib_70_elo1_b3930_9_cplx -> 2754 EF-G.GDP + 2754 EF-Tu.GDP + 225 ala1_tRNA + 72 ala2_tRNA + 117 arg1_tRNA + 18 argX_tRNA + 108 asn1_tRNA + 90 asp1_tRNA + 45 cysT_tRNA + 9 fmet_tRNA + 45 gln1_tRNA + 54 gln2_tRNA + 63 glu1_tRNA + 144 gly1_tRNA + 9 glyT_tRNA + 72 glyU_tRNA + 5508 H+ + 45 hisR_tRNA + 180 ile1_tRNA + 9 ile2_tRNA + 288 leu1_tRNA + 27 leu2_tRNA + 90 leuU_tRNA + 36 leuW_tRNA + 63 leuZ_tRNA + 72 lys1_tRNA + 72 met1_tRNA + 13815 mg2 + 99 phe1_tRNA + 5508 Phosphate + 45 pro1_tRNA + 27 pro2_tRNA + 9 proL_tRNA + 18 proM_tRNA + rib_70_elo2_b3930_9_cplx + 18 ser1_tRNA + 9 ser2_tRNA + 27 ser3_tRNA + 72 serV_tRNA + 63 thr1_tRNA + 36 thr2_tRNA + 27 thr3_tRNA + 18 thrU_tRNA + 72 trpT_tRNA + 63 tyr1_tRNA + 117 val1_tRNA + 63 val2_tRNA + 27 val3_tRNA. tl_elo_b3930_9_rib2, no gene assigned.
- 69 EF-G.GTP + 2 EF-Tu.GTP.ala1-tRNA + 5 EF-Tu.GTP.arg1-tRNA + 4 EF-Tu.GTP.asn1-tRNA + 5 EF-Tu.GTP.asp1-tRNA + 4 EF-Tu.GTP.cysT-tRNA + EF-Tu.GTP.gln1-tRNA + 2 EF-Tu.GTP.glu1-tRNA + 6 EF-Tu.GTP.gly1-tRNA + 3 EF-Tu.GTP.hisR-tRNA + 4 EF-Tu.GTP.ile1-tRNA + EF-Tu.GTP.leu1-tRNA + EF-Tu.GTP.leuU-tRNA + 8 EF-Tu.GTP.lys1-tRNA + EF-Tu.GTP.met1-tRNA + 4 EF-Tu.GTP.phe1-tRNA + 3 EF-Tu.GTP.pro1-tRNA + EF-Tu.GTP.ser1-tRNA + EF-Tu.GTP.ser2-tRNA + 3 EF-Tu.GTP.serV-tRNA + 2 EF-Tu.GTP.thr1-tRNA + 2 EF-Tu.GTP.thr2-tRNA + EF-Tu.GTP.tyr1-tRNA + 2 EF-Tu.GTP.val1-tRNA + 3 EF-Tu.GTP.val3-tRNA + 345 mg2 + rib_ini_b3936_1 -> rib_70_elo1_b3936_1_cplx. tl_elo_b3936_1_rib1, no gene assigned.
- 68 H2O + rib_70_elo1_b3936_1_cplx -> 68 EF-G.GDP + 68 EF-Tu.GDP + 2 ala1_tRNA + 5 arg1_tRNA + 4 asn1_tRNA + 5 asp1_tRNA + 4 cysT_tRNA + fmet_tRNA + gln1_tRNA + 2 glu1_tRNA + 6 gly1_tRNA + 136 H+ + 3 hisR_tRNA + 4 ile1_tRNA + leu1_tRNA + leuU_tRNA + 7 lys1_tRNA + met1_tRNA + 345 mg2 + 4 phe1_tRNA + 136 Phosphate + 3 pro1_tRNA + rib_70_elo2_b3936_1_cplx + ser1_tRNA + ser2_tRNA + 3 serV_tRNA + 2 thr1_tRNA + 2 thr2_tRNA + tyr1_tRNA + 2 val1_tRNA + 3 val3_tRNA. tl_elo_b3936_1_rib2, no gene assigned.
- 138 EF-G.GTP + 4 EF-Tu.GTP.ala1-tRNA + 10 EF-Tu.GTP.arg1-tRNA + 8 EF-Tu.GTP.asn1-tRNA + 10 EF-Tu.GTP.asp1-tRNA + 8 EF-Tu.GTP.cysT-tRNA + 2 EF-Tu.GTP.gln1-tRNA + 4 EF-Tu.GTP.glu1-tRNA + 12 EF-Tu.GTP.gly1-tRNA + 6 EF-Tu.GTP.hisR-tRNA + 8 EF-Tu.GTP.ile1-tRNA + 2 EF-Tu.GTP.leu1-tRNA + 2 EF-Tu.GTP.leuU-tRNA + 16 EF-Tu.GTP.lys1-tRNA + 2 EF-Tu.GTP.met1-tRNA + 8 EF-Tu.GTP.phe1-tRNA + 6 EF-Tu.GTP.pro1-tRNA + 2 EF-Tu.GTP.ser1-tRNA + 2 EF-Tu.GTP.ser2-tRNA + 6 EF-Tu.GTP.serV-tRNA + 4 EF-Tu.GTP.thr1-tRNA + 4 EF-Tu.GTP.thr2-tRNA + 2 EF-Tu.GTP.tyr1-tRNA + 4 EF-Tu.GTP.val1-tRNA + 6 EF-Tu.GTP.val3-tRNA + 690 mg2 + rib_ini_b3936_2 -> rib_70_elo1_b3936_2_cplx. tl_elo_b3936_2_rib1, no gene assigned.
- 136 H2O + rib_70_elo1_b3936_2_cplx -> 136 EF-G.GDP + 136 EF-Tu.GDP + 4 ala1_tRNA + 10 arg1_tRNA + 8 asn1_tRNA + 10 asp1_tRNA + 8 cysT_tRNA + 2 fmet_tRNA + 2 gln1_tRNA + 4 glu1_tRNA + 12 gly1_tRNA + 272 H+ + 6 hisR_tRNA + 8 ile1_tRNA + 2 leu1_tRNA + 2 leuU_tRNA + 14 lys1_tRNA + 2 met1_tRNA + 690 mg2 + 8 phe1_tRNA + 272 Phosphate + 6 pro1_tRNA + rib_70_elo2_b3936_2_cplx + 2 ser1_tRNA + 2 ser2_tRNA + 6 serV_tRNA + 4 thr1_tRNA + 4 thr2_tRNA + 2 tyr1_tRNA + 4 val1_tRNA + 6 val3_tRNA. tl_elo_b3936_2_rib2, no gene assigned.
- 276 EF-G.GTP + 8 EF-Tu.GTP.ala1-tRNA + 20 EF-Tu.GTP.arg1-tRNA + 16 EF-Tu.GTP.asn1-tRNA + 20 EF-Tu.GTP.asp1-tRNA + 16 EF-Tu.GTP.cysT-tRNA + 4 EF-Tu.GTP.gln1-tRNA + 8 EF-Tu.GTP.glu1-tRNA + 24 EF-Tu.GTP.gly1-tRNA + 12 EF-Tu.GTP.hisR-tRNA + 16 EF-Tu.GTP.ile1-tRNA + 4 EF-Tu.GTP.leu1-tRNA + 4 EF-Tu.GTP.leuU-tRNA + 32 EF-Tu.GTP.lys1-tRNA + 4 EF-Tu.GTP.met1-tRNA + 16 EF-Tu.GTP.phe1-tRNA + 12 EF-Tu.GTP.pro1-tRNA + 4 EF-Tu.GTP.ser1-tRNA + 4 EF-Tu.GTP.ser2-tRNA + 12 EF-Tu.GTP.serV-tRNA + 8 EF-Tu.GTP.thr1-tRNA + 8 EF-Tu.GTP.thr2-tRNA + 4 EF-Tu.GTP.tyr1-tRNA + 8 EF-Tu.GTP.val1-tRNA + 12 EF-Tu.GTP.val3-tRNA + 1380 mg2 + rib_ini_b3936_4 -> rib_70_elo1_b3936_4_cplx. tl_elo_b3936_4_rib1, no gene assigned.
- 272 H2O + rib_70_elo1_b3936_4_cplx -> 272 EF-G.GDP + 272 EF-Tu.GDP + 8 ala1_tRNA + 20 arg1_tRNA + 16 asn1_tRNA + 20 asp1_tRNA + 16 cysT_tRNA + 4 fmet_tRNA + 4 gln1_tRNA + 8 glu1_tRNA + 24 gly1_tRNA + 544 H+ + 12 hisR_tRNA + 16 ile1_tRNA + 4 leu1_tRNA + 4 leuU_tRNA + 28 lys1_tRNA + 4 met1_tRNA + 1380 mg2 + 16 phe1_tRNA + 544 Phosphate + 12 pro1_tRNA + rib_70_elo2_b3936_4_cplx + 4 ser1_tRNA + 4 ser2_tRNA + 12 serV_tRNA + 8 thr1_tRNA + 8 thr2_tRNA + 4 tyr1_tRNA + 8 val1_tRNA + 12 val3_tRNA. tl_elo_b3936_4_rib2, no gene assigned.
- 4235 EF-G.GTP + 374 EF-Tu.GTP.ala1-tRNA + 99 EF-Tu.GTP.ala2-tRNA + 220 EF-Tu.GTP.arg1-tRNA + 11 EF-Tu.GTP.argW-tRNA + 22 EF-Tu.GTP.argX-tRNA + 165 EF-Tu.GTP.asn1-tRNA + 231 EF-Tu.GTP.asp1-tRNA + 55 EF-Tu.GTP.cysT-tRNA + 110 EF-Tu.GTP.gln1-tRNA + 44 EF-Tu.GTP.gln2-tRNA + 231 EF-Tu.GTP.glu1-tRNA + 275 EF-Tu.GTP.gly1-tRNA + 22 EF-Tu.GTP.glyT-tRNA + 88 EF-Tu.GTP.glyU-tRNA + 121 EF-Tu.GTP.hisR-tRNA + 154 EF-Tu.GTP.ile1-tRNA + 319 EF-Tu.GTP.leu1-tRNA + 99 EF-Tu.GTP.leu2-tRNA + 22 EF-Tu.GTP.leuU-tRNA + 11 EF-Tu.GTP.leuW-tRNA + 99 EF-Tu.GTP.leuZ-tRNA + 143 EF-Tu.GTP.lys1-tRNA + 55 EF-Tu.GTP.met1-tRNA + 132 EF-Tu.GTP.phe1-tRNA + 110 EF-Tu.GTP.pro1-tRNA + 11 EF-Tu.GTP.pro2-tRNA + 11 EF-Tu.GTP.proL-tRNA + 55 EF-Tu.GTP.proM-tRNA + 44 EF-Tu.GTP.ser1-tRNA + 11 EF-Tu.GTP.ser2-tRNA + 33 EF-Tu.GTP.ser3-tRNA + 33 EF-Tu.GTP.serT-tRNA + 121 EF-Tu.GTP.serV-tRNA + 99 EF-Tu.GTP.thr1-tRNA + 22 EF-Tu.GTP.thr2-tRNA + 99 EF-Tu.GTP.thr3-tRNA + 11 EF-Tu.GTP.thrU-tRNA + 22 EF-Tu.GTP.trpT-tRNA + 110 EF-Tu.GTP.tyr1-tRNA + 231 EF-Tu.GTP.val1-tRNA + 55 EF-Tu.GTP.val2-tRNA + 55 EF-Tu.GTP.val3-tRNA + 21175 mg2 + rib_ini_b3939_11 -> rib_70_elo1_b3939_11_cplx. tl_elo_b3939_11_rib1, no gene assigned.
- 4224 H2O + rib_70_elo1_b3939_11_cplx -> 4224 EF-G.GDP + 4224 EF-Tu.GDP + 374 ala1_tRNA + 99 ala2_tRNA + 220 arg1_tRNA + 11 argW_tRNA + 22 argX_tRNA + 165 asn1_tRNA + 231 asp1_tRNA + 55 cysT_tRNA + 11 fmet_tRNA + 110 gln1_tRNA + 44 gln2_tRNA + 231 glu1_tRNA + 275 gly1_tRNA + 22 glyT_tRNA + 77 glyU_tRNA + 8448 H+ + 121 hisR_tRNA + 154 ile1_tRNA + 319 leu1_tRNA + 99 leu2_tRNA + 22 leuU_tRNA + 11 leuW_tRNA + 99 leuZ_tRNA + 143 lys1_tRNA + 55 met1_tRNA + 21175 mg2 + 132 phe1_tRNA + 8448 Phosphate + 110 pro1_tRNA + 11 pro2_tRNA + 11 proL_tRNA + 55 proM_tRNA + rib_70_elo2_b3939_11_cplx + 44 ser1_tRNA + 11 ser2_tRNA + 33 ser3_tRNA + 33 serT_tRNA + 121 serV_tRNA + 99 thr1_tRNA + 22 thr2_tRNA + 99 thr3_tRNA + 11 thrU_tRNA + 22 trpT_tRNA + 110 tyr1_tRNA + 231 val1_tRNA + 55 val2_tRNA + 55 val3_tRNA. tl_elo_b3939_11_rib2, no gene assigned.
- 385 EF-G.GTP + 34 EF-Tu.GTP.ala1-tRNA + 9 EF-Tu.GTP.ala2-tRNA + 20 EF-Tu.GTP.arg1-tRNA + EF-Tu.GTP.argW-tRNA + 2 EF-Tu.GTP.argX-tRNA + 15 EF-Tu.GTP.asn1-tRNA + 21 EF-Tu.GTP.asp1-tRNA + 5 EF-Tu.GTP.cysT-tRNA + 10 EF-Tu.GTP.gln1-tRNA + 4 EF-Tu.GTP.gln2-tRNA + 21 EF-Tu.GTP.glu1-tRNA + 25 EF-Tu.GTP.gly1-tRNA + 2 EF-Tu.GTP.glyT-tRNA + 8 EF-Tu.GTP.glyU-tRNA + 11 EF-Tu.GTP.hisR-tRNA + 14 EF-Tu.GTP.ile1-tRNA + 29 EF-Tu.GTP.leu1-tRNA + 9 EF-Tu.GTP.leu2-tRNA + 2 EF-Tu.GTP.leuU-tRNA + EF-Tu.GTP.leuW-tRNA + 9 EF-Tu.GTP.leuZ-tRNA + 13 EF-Tu.GTP.lys1-tRNA + 5 EF-Tu.GTP.met1-tRNA + 12 EF-Tu.GTP.phe1-tRNA + 10 EF-Tu.GTP.pro1-tRNA + EF-Tu.GTP.pro2-tRNA + EF-Tu.GTP.proL-tRNA + 5 EF-Tu.GTP.proM-tRNA + 4 EF-Tu.GTP.ser1-tRNA + EF-Tu.GTP.ser2-tRNA + 3 EF-Tu.GTP.ser3-tRNA + 3 EF-Tu.GTP.serT-tRNA + 11 EF-Tu.GTP.serV-tRNA + 9 EF-Tu.GTP.thr1-tRNA + 2 EF-Tu.GTP.thr2-tRNA + 9 EF-Tu.GTP.thr3-tRNA + EF-Tu.GTP.thrU-tRNA + 2 EF-Tu.GTP.trpT-tRNA + 10 EF-Tu.GTP.tyr1-tRNA + 21 EF-Tu.GTP.val1-tRNA + 5 EF-Tu.GTP.val2-tRNA + 5 EF-Tu.GTP.val3-tRNA + 1925 mg2 + rib_ini_b3939_1 -> rib_70_elo1_b3939_1_cplx. tl_elo_b3939_1_rib1, no gene assigned.
- 384 H2O + rib_70_elo1_b3939_1_cplx -> 384 EF-G.GDP + 384 EF-Tu.GDP + 34 ala1_tRNA + 9 ala2_tRNA + 20 arg1_tRNA + argW_tRNA + 2 argX_tRNA + 15 asn1_tRNA + 21 asp1_tRNA + 5 cysT_tRNA + fmet_tRNA + 10 gln1_tRNA + 4 gln2_tRNA + 21 glu1_tRNA + 25 gly1_tRNA + 2 glyT_tRNA + 7 glyU_tRNA + 768 H+ + 11 hisR_tRNA + 14 ile1_tRNA + 29 leu1_tRNA + 9 leu2_tRNA + 2 leuU_tRNA + leuW_tRNA + 9 leuZ_tRNA + 13 lys1_tRNA + 5 met1_tRNA + 1925 mg2 + 12 phe1_tRNA + 768 Phosphate + 10 pro1_tRNA + pro2_tRNA + proL_tRNA + 5 proM_tRNA + rib_70_elo2_b3939_1_cplx + 4 ser1_tRNA + ser2_tRNA + 3 ser3_tRNA + 3 serT_tRNA + 11 serV_tRNA + 9 thr1_tRNA + 2 thr2_tRNA + 9 thr3_tRNA + thrU_tRNA + 2 trpT_tRNA + 10 tyr1_tRNA + 21 val1_tRNA + 5 val2_tRNA + 5 val3_tRNA. tl_elo_b3939_1_rib2, no gene assigned.
- 8470 EF-G.GTP + 748 EF-Tu.GTP.ala1-tRNA + 198 EF-Tu.GTP.ala2-tRNA + 440 EF-Tu.GTP.arg1-tRNA + 22 EF-Tu.GTP.argW-tRNA + 44 EF-Tu.GTP.argX-tRNA + 330 EF-Tu.GTP.asn1-tRNA + 462 EF-Tu.GTP.asp1-tRNA + 110 EF-Tu.GTP.cysT-tRNA + 220 EF-Tu.GTP.gln1-tRNA + 88 EF-Tu.GTP.gln2-tRNA + 462 EF-Tu.GTP.glu1-tRNA + 550 EF-Tu.GTP.gly1-tRNA + 44 EF-Tu.GTP.glyT-tRNA + 176 EF-Tu.GTP.glyU-tRNA + 242 EF-Tu.GTP.hisR-tRNA + 308 EF-Tu.GTP.ile1-tRNA + 638 EF-Tu.GTP.leu1-tRNA + 198 EF-Tu.GTP.leu2-tRNA + 44 EF-Tu.GTP.leuU-tRNA + 22 EF-Tu.GTP.leuW-tRNA + 198 EF-Tu.GTP.leuZ-tRNA + 286 EF-Tu.GTP.lys1-tRNA + 110 EF-Tu.GTP.met1-tRNA + 264 EF-Tu.GTP.phe1-tRNA + 220 EF-Tu.GTP.pro1-tRNA + 22 EF-Tu.GTP.pro2-tRNA + 22 EF-Tu.GTP.proL-tRNA + 110 EF-Tu.GTP.proM-tRNA + 88 EF-Tu.GTP.ser1-tRNA + 22 EF-Tu.GTP.ser2-tRNA + 66 EF-Tu.GTP.ser3-tRNA + 66 EF-Tu.GTP.serT-tRNA + 242 EF-Tu.GTP.serV-tRNA + 198 EF-Tu.GTP.thr1-tRNA + 44 EF-Tu.GTP.thr2-tRNA + 198 EF-Tu.GTP.thr3-tRNA + 22 EF-Tu.GTP.thrU-tRNA + 44 EF-Tu.GTP.trpT-tRNA + 220 EF-Tu.GTP.tyr1-tRNA + 462 EF-Tu.GTP.val1-tRNA + 110 EF-Tu.GTP.val2-tRNA + 110 EF-Tu.GTP.val3-tRNA + 42350 mg2 + rib_ini_b3939_22 -> rib_70_elo1_b3939_22_cplx. tl_elo_b3939_22_rib1, no gene assigned.
- 8448 H2O + rib_70_elo1_b3939_22_cplx -> 8448 EF-G.GDP + 8448 EF-Tu.GDP + 748 ala1_tRNA + 198 ala2_tRNA + 440 arg1_tRNA + 22 argW_tRNA + 44 argX_tRNA + 330 asn1_tRNA + 462 asp1_tRNA + 110 cysT_tRNA + 22 fmet_tRNA + 220 gln1_tRNA + 88 gln2_tRNA + 462 glu1_tRNA + 550 gly1_tRNA + 44 glyT_tRNA + 154 glyU_tRNA + 16896 H+ + 242 hisR_tRNA + 308 ile1_tRNA + 638 leu1_tRNA + 198 leu2_tRNA + 44 leuU_tRNA + 22 leuW_tRNA + 198 leuZ_tRNA + 286 lys1_tRNA + 110 met1_tRNA + 42350 mg2 + 264 phe1_tRNA + 16896 Phosphate + 220 pro1_tRNA + 22 pro2_tRNA + 22 proL_tRNA + 110 proM_tRNA + rib_70_elo2_b3939_22_cplx + 88 ser1_tRNA + 22 ser2_tRNA + 66 ser3_tRNA + 66 serT_tRNA + 242 serV_tRNA + 198 thr1_tRNA + 44 thr2_tRNA + 198 thr3_tRNA + 22 thrU_tRNA + 44 trpT_tRNA + 220 tyr1_tRNA + 462 val1_tRNA + 110 val2_tRNA + 110 val3_tRNA. tl_elo_b3939_22_rib2, no gene assigned.
- 809 EF-G.GTP + 54 EF-Tu.GTP.ala1-tRNA + 29 EF-Tu.GTP.ala2-tRNA + 55 EF-Tu.GTP.arg1-tRNA + 2 EF-Tu.GTP.argX-tRNA + 22 EF-Tu.GTP.asn1-tRNA + 57 EF-Tu.GTP.asp1-tRNA + 9 EF-Tu.GTP.cysT-tRNA + 33 EF-Tu.GTP.gln1-tRNA + 15 EF-Tu.GTP.gln2-tRNA + 44 EF-Tu.GTP.glu1-tRNA + 45 EF-Tu.GTP.gly1-tRNA + 4 EF-Tu.GTP.glyT-tRNA + 14 EF-Tu.GTP.glyU-tRNA + 20 EF-Tu.GTP.hisR-tRNA + 34 EF-Tu.GTP.ile1-tRNA + 65 EF-Tu.GTP.leu1-tRNA + 15 EF-Tu.GTP.leu2-tRNA + 14 EF-Tu.GTP.leuU-tRNA + 2 EF-Tu.GTP.leuW-tRNA + 6 EF-Tu.GTP.leuZ-tRNA + 20 EF-Tu.GTP.lys1-tRNA + 9 EF-Tu.GTP.met1-tRNA + 28 EF-Tu.GTP.phe1-tRNA + 18 EF-Tu.GTP.pro1-tRNA + 6 EF-Tu.GTP.pro2-tRNA + 3 EF-Tu.GTP.proL-tRNA + EF-Tu.GTP.proM-tRNA + 10 EF-Tu.GTP.ser1-tRNA + 7 EF-Tu.GTP.ser2-tRNA + 6 EF-Tu.GTP.ser3-tRNA + 2 EF-Tu.GTP.serT-tRNA + 36 EF-Tu.GTP.serV-tRNA + 18 EF-Tu.GTP.thr1-tRNA + 4 EF-Tu.GTP.thr2-tRNA + 6 EF-Tu.GTP.thr3-tRNA + EF-Tu.GTP.thrU-tRNA + 12 EF-Tu.GTP.trpT-tRNA + 17 EF-Tu.GTP.tyr1-tRNA + 44 EF-Tu.GTP.val1-tRNA + 12 EF-Tu.GTP.val2-tRNA + 10 EF-Tu.GTP.val3-tRNA + 4045 mg2 + rib_ini_b3940_1 -> rib_70_elo1_b3940_1_cplx. tl_elo_b3940_1_rib1, no gene assigned.
- 808 H2O + rib_70_elo1_b3940_1_cplx -> 808 EF-G.GDP + 808 EF-Tu.GDP + 54 ala1_tRNA + 29 ala2_tRNA + 55 arg1_tRNA + 2 argX_tRNA + 22 asn1_tRNA + 57 asp1_tRNA + 9 cysT_tRNA + fmet_tRNA + 33 gln1_tRNA + 15 gln2_tRNA + 44 glu1_tRNA + 45 gly1_tRNA + 4 glyT_tRNA + 14 glyU_tRNA + 1616 H+ + 20 hisR_tRNA + 34 ile1_tRNA + 65 leu1_tRNA + 14 leu2_tRNA + 14 leuU_tRNA + 2 leuW_tRNA + 6 leuZ_tRNA + 20 lys1_tRNA + 9 met1_tRNA + 4045 mg2 + 28 phe1_tRNA + 1616 Phosphate + 18 pro1_tRNA + 6 pro2_tRNA + 3 proL_tRNA + proM_tRNA + rib_70_elo2_b3940_1_cplx + 10 ser1_tRNA + 7 ser2_tRNA + 6 ser3_tRNA + 2 serT_tRNA + 36 serV_tRNA + 18 thr1_tRNA + 4 thr2_tRNA + 6 thr3_tRNA + thrU_tRNA + 12 trpT_tRNA + 17 tyr1_tRNA + 44 val1_tRNA + 12 val2_tRNA + 10 val3_tRNA. tl_elo_b3940_1_rib2, no gene assigned.
- 18607 EF-G.GTP + 1242 EF-Tu.GTP.ala1-tRNA + 667 EF-Tu.GTP.ala2-tRNA + 1265 EF-Tu.GTP.arg1-tRNA + 46 EF-Tu.GTP.argX-tRNA + 506 EF-Tu.GTP.asn1-tRNA + 1311 EF-Tu.GTP.asp1-tRNA + 207 EF-Tu.GTP.cysT-tRNA + 759 EF-Tu.GTP.gln1-tRNA + 345 EF-Tu.GTP.gln2-tRNA + 1012 EF-Tu.GTP.glu1-tRNA + 1035 EF-Tu.GTP.gly1-tRNA + 92 EF-Tu.GTP.glyT-tRNA + 322 EF-Tu.GTP.glyU-tRNA + 460 EF-Tu.GTP.hisR-tRNA + 782 EF-Tu.GTP.ile1-tRNA + 1495 EF-Tu.GTP.leu1-tRNA + 345 EF-Tu.GTP.leu2-tRNA + 322 EF-Tu.GTP.leuU-tRNA + 46 EF-Tu.GTP.leuW-tRNA + 138 EF-Tu.GTP.leuZ-tRNA + 460 EF-Tu.GTP.lys1-tRNA + 207 EF-Tu.GTP.met1-tRNA + 644 EF-Tu.GTP.phe1-tRNA + 414 EF-Tu.GTP.pro1-tRNA + 138 EF-Tu.GTP.pro2-tRNA + 69 EF-Tu.GTP.proL-tRNA + 23 EF-Tu.GTP.proM-tRNA + 230 EF-Tu.GTP.ser1-tRNA + 161 EF-Tu.GTP.ser2-tRNA + 138 EF-Tu.GTP.ser3-tRNA + 46 EF-Tu.GTP.serT-tRNA + 828 EF-Tu.GTP.serV-tRNA + 414 EF-Tu.GTP.thr1-tRNA + 92 EF-Tu.GTP.thr2-tRNA + 138 EF-Tu.GTP.thr3-tRNA + 23 EF-Tu.GTP.thrU-tRNA + 276 EF-Tu.GTP.trpT-tRNA + 391 EF-Tu.GTP.tyr1-tRNA + 1012 EF-Tu.GTP.val1-tRNA + 276 EF-Tu.GTP.val2-tRNA + 230 EF-Tu.GTP.val3-tRNA + 93035 mg2 + rib_ini_b3940_23 -> rib_70_elo1_b3940_23_cplx. tl_elo_b3940_23_rib1, no gene assigned.
- 18584 H2O + rib_70_elo1_b3940_23_cplx -> 18584 EF-G.GDP + 18584 EF-Tu.GDP + 1242 ala1_tRNA + 667 ala2_tRNA + 1265 arg1_tRNA + 46 argX_tRNA + 506 asn1_tRNA + 1311 asp1_tRNA + 207 cysT_tRNA + 23 fmet_tRNA + 759 gln1_tRNA + 345 gln2_tRNA + 1012 glu1_tRNA + 1035 gly1_tRNA + 92 glyT_tRNA + 322 glyU_tRNA + 37168 H+ + 460 hisR_tRNA + 782 ile1_tRNA + 1495 leu1_tRNA + 322 leu2_tRNA + 322 leuU_tRNA + 46 leuW_tRNA + 138 leuZ_tRNA + 460 lys1_tRNA + 207 met1_tRNA + 93035 mg2 + 644 phe1_tRNA + 37168 Phosphate + 414 pro1_tRNA + 138 pro2_tRNA + 69 proL_tRNA + 23 proM_tRNA + rib_70_elo2_b3940_23_cplx + 230 ser1_tRNA + 161 ser2_tRNA + 138 ser3_tRNA + 46 serT_tRNA + 828 serV_tRNA + 414 thr1_tRNA + 92 thr2_tRNA + 138 thr3_tRNA + 23 thrU_tRNA + 276 trpT_tRNA + 391 tyr1_tRNA + 1012 val1_tRNA + 276 val2_tRNA + 230 val3_tRNA. tl_elo_b3940_23_rib2, no gene assigned.
- 38023 EF-G.GTP + 2538 EF-Tu.GTP.ala1-tRNA + 1363 EF-Tu.GTP.ala2-tRNA + 2585 EF-Tu.GTP.arg1-tRNA + 94 EF-Tu.GTP.argX-tRNA + 1034 EF-Tu.GTP.asn1-tRNA + 2679 EF-Tu.GTP.asp1-tRNA + 423 EF-Tu.GTP.cysT-tRNA + 1551 EF-Tu.GTP.gln1-tRNA + 705 EF-Tu.GTP.gln2-tRNA + 2068 EF-Tu.GTP.glu1-tRNA + 2115 EF-Tu.GTP.gly1-tRNA + 188 EF-Tu.GTP.glyT-tRNA + 658 EF-Tu.GTP.glyU-tRNA + 940 EF-Tu.GTP.hisR-tRNA + 1598 EF-Tu.GTP.ile1-tRNA + 3055 EF-Tu.GTP.leu1-tRNA + 705 EF-Tu.GTP.leu2-tRNA + 658 EF-Tu.GTP.leuU-tRNA + 94 EF-Tu.GTP.leuW-tRNA + 282 EF-Tu.GTP.leuZ-tRNA + 940 EF-Tu.GTP.lys1-tRNA + 423 EF-Tu.GTP.met1-tRNA + 1316 EF-Tu.GTP.phe1-tRNA + 846 EF-Tu.GTP.pro1-tRNA + 282 EF-Tu.GTP.pro2-tRNA + 141 EF-Tu.GTP.proL-tRNA + 47 EF-Tu.GTP.proM-tRNA + 470 EF-Tu.GTP.ser1-tRNA + 329 EF-Tu.GTP.ser2-tRNA + 282 EF-Tu.GTP.ser3-tRNA + 94 EF-Tu.GTP.serT-tRNA + 1692 EF-Tu.GTP.serV-tRNA + 846 EF-Tu.GTP.thr1-tRNA + 188 EF-Tu.GTP.thr2-tRNA + 282 EF-Tu.GTP.thr3-tRNA + 47 EF-Tu.GTP.thrU-tRNA + 564 EF-Tu.GTP.trpT-tRNA + 799 EF-Tu.GTP.tyr1-tRNA + 2068 EF-Tu.GTP.val1-tRNA + 564 EF-Tu.GTP.val2-tRNA + 470 EF-Tu.GTP.val3-tRNA + 190115 mg2 + rib_ini_b3940_47 -> rib_70_elo1_b3940_47_cplx. tl_elo_b3940_47_rib1, no gene assigned.
- 37976 H2O + rib_70_elo1_b3940_47_cplx -> 37976 EF-G.GDP + 37976 EF-Tu.GDP + 2538 ala1_tRNA + 1363 ala2_tRNA + 2585 arg1_tRNA + 94 argX_tRNA + 1034 asn1_tRNA + 2679 asp1_tRNA + 423 cysT_tRNA + 47 fmet_tRNA + 1551 gln1_tRNA + 705 gln2_tRNA + 2068 glu1_tRNA + 2115 gly1_tRNA + 188 glyT_tRNA + 658 glyU_tRNA + 75952 H+ + 940 hisR_tRNA + 1598 ile1_tRNA + 3055 leu1_tRNA + 658 leu2_tRNA + 658 leuU_tRNA + 94 leuW_tRNA + 282 leuZ_tRNA + 940 lys1_tRNA + 423 met1_tRNA + 190115 mg2 + 1316 phe1_tRNA + 75952 Phosphate + 846 pro1_tRNA + 282 pro2_tRNA + 141 proL_tRNA + 47 proM_tRNA + rib_70_elo2_b3940_47_cplx + 470 ser1_tRNA + 329 ser2_tRNA + 282 ser3_tRNA + 94 serT_tRNA + 1692 serV_tRNA + 846 thr1_tRNA + 188 thr2_tRNA + 282 thr3_tRNA + 47 thrU_tRNA + 564 trpT_tRNA + 799 tyr1_tRNA + 2068 val1_tRNA + 564 val2_tRNA + 470 val3_tRNA. tl_elo_b3940_47_rib2, no gene assigned.
- 5015 EF-G.GTP + 374 EF-Tu.GTP.ala1-tRNA + 119 EF-Tu.GTP.ala2-tRNA + 323 EF-Tu.GTP.arg1-tRNA + 17 EF-Tu.GTP.argX-tRNA + 204 EF-Tu.GTP.asn1-tRNA + 391 EF-Tu.GTP.asp1-tRNA + 51 EF-Tu.GTP.cysT-tRNA + 136 EF-Tu.GTP.gln1-tRNA + 17 EF-Tu.GTP.gln2-tRNA + 272 EF-Tu.GTP.glu1-tRNA + 187 EF-Tu.GTP.gly1-tRNA + 68 EF-Tu.GTP.glyT-tRNA + 34 EF-Tu.GTP.glyU-tRNA + 119 EF-Tu.GTP.hisR-tRNA + 323 EF-Tu.GTP.ile1-tRNA + 255 EF-Tu.GTP.leu1-tRNA + 34 EF-Tu.GTP.leu2-tRNA + 68 EF-Tu.GTP.leuU-tRNA + 51 EF-Tu.GTP.leuZ-tRNA + 255 EF-Tu.GTP.lys1-tRNA + 136 EF-Tu.GTP.met1-tRNA + 272 EF-Tu.GTP.phe1-tRNA + 187 EF-Tu.GTP.pro1-tRNA + 17 EF-Tu.GTP.pro2-tRNA + 17 EF-Tu.GTP.proL-tRNA + 17 EF-Tu.GTP.proM-tRNA + 51 EF-Tu.GTP.ser1-tRNA + 34 EF-Tu.GTP.ser2-tRNA + 51 EF-Tu.GTP.ser3-tRNA + 204 EF-Tu.GTP.serV-tRNA + 102 EF-Tu.GTP.thr1-tRNA + 51 EF-Tu.GTP.thr2-tRNA + 85 EF-Tu.GTP.thr3-tRNA + 51 EF-Tu.GTP.trpT-tRNA + 119 EF-Tu.GTP.tyr1-tRNA + 221 EF-Tu.GTP.val1-tRNA + 34 EF-Tu.GTP.val2-tRNA + 68 EF-Tu.GTP.val3-tRNA + 25075 mg2 + rib_ini_b3941_17 -> rib_70_elo1_b3941_17_cplx. tl_elo_b3941_17_rib1, no gene assigned.
- 4998 H2O + rib_70_elo1_b3941_17_cplx -> 4998 EF-G.GDP + 4998 EF-Tu.GDP + 374 ala1_tRNA + 119 ala2_tRNA + 323 arg1_tRNA + 17 argX_tRNA + 204 asn1_tRNA + 391 asp1_tRNA + 51 cysT_tRNA + 17 fmet_tRNA + 136 gln1_tRNA + 17 gln2_tRNA + 272 glu1_tRNA + 187 gly1_tRNA + 68 glyT_tRNA + 34 glyU_tRNA + 9996 H+ + 119 hisR_tRNA + 323 ile1_tRNA + 255 leu1_tRNA + 34 leu2_tRNA + 68 leuU_tRNA + 34 leuZ_tRNA + 255 lys1_tRNA + 136 met1_tRNA + 25075 mg2 + 272 phe1_tRNA + 9996 Phosphate + 187 pro1_tRNA + 17 pro2_tRNA + 17 proL_tRNA + 17 proM_tRNA + rib_70_elo2_b3941_17_cplx + 51 ser1_tRNA + 34 ser2_tRNA + 51 ser3_tRNA + 204 serV_tRNA + 102 thr1_tRNA + 51 thr2_tRNA + 85 thr3_tRNA + 51 trpT_tRNA + 119 tyr1_tRNA + 221 val1_tRNA + 34 val2_tRNA + 68 val3_tRNA. tl_elo_b3941_17_rib2, no gene assigned.
- 295 EF-G.GTP + 22 EF-Tu.GTP.ala1-tRNA + 7 EF-Tu.GTP.ala2-tRNA + 19 EF-Tu.GTP.arg1-tRNA + EF-Tu.GTP.argX-tRNA + 12 EF-Tu.GTP.asn1-tRNA + 23 EF-Tu.GTP.asp1-tRNA + 3 EF-Tu.GTP.cysT-tRNA + 8 EF-Tu.GTP.gln1-tRNA + EF-Tu.GTP.gln2-tRNA + 16 EF-Tu.GTP.glu1-tRNA + 11 EF-Tu.GTP.gly1-tRNA + 4 EF-Tu.GTP.glyT-tRNA + 2 EF-Tu.GTP.glyU-tRNA + 7 EF-Tu.GTP.hisR-tRNA + 19 EF-Tu.GTP.ile1-tRNA + 15 EF-Tu.GTP.leu1-tRNA + 2 EF-Tu.GTP.leu2-tRNA + 4 EF-Tu.GTP.leuU-tRNA + 3 EF-Tu.GTP.leuZ-tRNA + 15 EF-Tu.GTP.lys1-tRNA + 8 EF-Tu.GTP.met1-tRNA + 16 EF-Tu.GTP.phe1-tRNA + 11 EF-Tu.GTP.pro1-tRNA + EF-Tu.GTP.pro2-tRNA + EF-Tu.GTP.proL-tRNA + EF-Tu.GTP.proM-tRNA + 3 EF-Tu.GTP.ser1-tRNA + 2 EF-Tu.GTP.ser2-tRNA + 3 EF-Tu.GTP.ser3-tRNA + 12 EF-Tu.GTP.serV-tRNA + 6 EF-Tu.GTP.thr1-tRNA + 3 EF-Tu.GTP.thr2-tRNA + 5 EF-Tu.GTP.thr3-tRNA + 3 EF-Tu.GTP.trpT-tRNA + 7 EF-Tu.GTP.tyr1-tRNA + 13 EF-Tu.GTP.val1-tRNA + 2 EF-Tu.GTP.val2-tRNA + 4 EF-Tu.GTP.val3-tRNA + 1475 mg2 + rib_ini_b3941_1 -> rib_70_elo1_b3941_1_cplx. tl_elo_b3941_1_rib1, no gene assigned.
- 294 H2O + rib_70_elo1_b3941_1_cplx -> 294 EF-G.GDP + 294 EF-Tu.GDP + 22 ala1_tRNA + 7 ala2_tRNA + 19 arg1_tRNA + argX_tRNA + 12 asn1_tRNA + 23 asp1_tRNA + 3 cysT_tRNA + fmet_tRNA + 8 gln1_tRNA + gln2_tRNA + 16 glu1_tRNA + 11 gly1_tRNA + 4 glyT_tRNA + 2 glyU_tRNA + 588 H+ + 7 hisR_tRNA + 19 ile1_tRNA + 15 leu1_tRNA + 2 leu2_tRNA + 4 leuU_tRNA + 2 leuZ_tRNA + 15 lys1_tRNA + 8 met1_tRNA + 1475 mg2 + 16 phe1_tRNA + 588 Phosphate + 11 pro1_tRNA + pro2_tRNA + proL_tRNA + proM_tRNA + rib_70_elo2_b3941_1_cplx + 3 ser1_tRNA + 2 ser2_tRNA + 3 ser3_tRNA + 12 serV_tRNA + 6 thr1_tRNA + 3 thr2_tRNA + 5 thr3_tRNA + 3 trpT_tRNA + 7 tyr1_tRNA + 13 val1_tRNA + 2 val2_tRNA + 4 val3_tRNA. tl_elo_b3941_1_rib2, no gene assigned.